Fatty acid biosynthesis - Streptococcus salivarius JIM8777
KEGG pathway stj00061
Organism: Streptococcus salivarius JIM8777 (Prokaryotes > Bacteria > Bacilli > Streptococcus)
Genes are placed on KEGG's reference pathway by orthology. The organism may not use every step.
Class: Metabolism > Lipid metabolism

Fatty acid biosynthesis, elongation (module M00083, complete in this genome):
1) Acetyl-[acyl-carrier protein] + Malonyl-[acyl-carrier protein] => Acetoacetyl-[acp]. Acetyl-[acyl-carrier protein] + Malonyl-[acyl-carrier protein] <=> Acetoacetyl-[acp] + CO2 + Acyl-carrier protein (R04355, EC 2.3.1.179). Catalysed by 3-oxoacyl-[acyl-carrier-protein] synthase II: fabF (SALIVA_0368).
2) Acetoacetyl-[acp] <=> (3R)-3-Hydroxybutanoyl-[acyl-carrier protein]. (3R)-3-Hydroxybutanoyl-[acyl-carrier protein] + NADP+ <=> Acetoacetyl-[acp] + NADPH + H+ (R04533, EC 1.1.1.100). Catalysed by 3-oxoacyl-[acyl-carrier protein] reductase: fabG (SALIVA_0367).
3) (3R)-3-Hydroxybutanoyl-[acyl-carrier protein] <=> But-2-enoyl-[acyl-carrier protein]. (3R)-3-Hydroxybutanoyl-[acyl-carrier protein] <=> But-2-enoyl-[acyl-carrier protein] + H2O (R04428, EC 4.2.1.59). Catalysed by 3-hydroxyacyl-[acyl-carrier-protein] dehydratase: fabZ (SALIVA_0370).
4) But-2-enoyl-[acyl-carrier protein] <=> Butyryl-[acp]. Butyryl-[acp] + NAD+ <=> But-2-enoyl-[acyl-carrier protein] + NADH + H+ (R04429, EC 1.3.1.9). Catalysed by enoyl-[acyl-carrier protein] reductase II: fabK (SALIVA_0365).
5) Butyryl-[acp] + Malonyl-[acyl-carrier protein] => 3-Oxohexanoyl-[acp]. Butyryl-[acp] + Malonyl-[acyl-carrier protein] <=> 3-Oxohexanoyl-[acp] + CO2 + Acyl-carrier protein (R04952, EC 2.3.1.179). Catalysed by 3-oxoacyl-[acyl-carrier-protein] synthase II: fabF.
6) 3-Oxohexanoyl-[acp] <=> (3R)-3-Hydroxyhexanoyl-[acyl-carrier protein]. (3R)-3-Hydroxyhexanoyl-[acyl-carrier protein] + NADP+ <=> 3-Oxohexanoyl-[acp] + NADPH + H+ (R04953, EC 1.1.1.100). Catalysed by 3-oxoacyl-[acyl-carrier protein] reductase: fabG.
7) (3R)-3-Hydroxyhexanoyl-[acyl-carrier protein] <=> trans-Hex-2-enoyl-[acp]. (3R)-3-Hydroxyhexanoyl-[acyl-carrier protein] <=> trans-Hex-2-enoyl-[acp] + H2O (R04954, EC 4.2.1.59). Catalysed by 3-hydroxyacyl-[acyl-carrier-protein] dehydratase: fabZ.
8) trans-Hex-2-enoyl-[acp] <=> Hexanoyl-[acp]. Hexanoyl-[acp] + NAD+ <=> trans-Hex-2-enoyl-[acp] + NADH + H+ (R04955, EC 1.3.1.9). Catalysed by enoyl-[acyl-carrier protein] reductase II: fabK.
9) Hexanoyl-[acp] + Malonyl-[acyl-carrier protein] => 3-Oxooctanoyl-[acp]. Hexanoyl-[acp] + Malonyl-[acyl-carrier protein] <=> 3-Oxooctanoyl-[acp] + CO2 + Acyl-carrier protein (R04957, EC 2.3.1.179). Catalysed by 3-oxoacyl-[acyl-carrier-protein] synthase II: fabF.
10) 3-Oxooctanoyl-[acp] <=> (3R)-3-Hydroxyoctanoyl-[acyl-carrier protein]. (3R)-3-Hydroxyoctanoyl-[acyl-carrier protein] + NADP+ <=> 3-Oxooctanoyl-[acp] + NADPH + H+ (R04536, EC 1.1.1.100). Catalysed by 3-oxoacyl-[acyl-carrier protein] reductase: fabG.
11) (3R)-3-Hydroxyoctanoyl-[acyl-carrier protein] <=> trans-Oct-2-enoyl-[acp]. (3R)-3-Hydroxyoctanoyl-[acyl-carrier protein] <=> trans-Oct-2-enoyl-[acp] + H2O (R04537, EC 4.2.1.59). Catalysed by 3-hydroxyacyl-[acyl-carrier-protein] dehydratase: fabZ.
12) trans-Oct-2-enoyl-[acp] <=> Octanoyl-[acp]. Octanoyl-[acp] + NAD+ <=> trans-Oct-2-enoyl-[acp] + NADH + H+ (R04958, EC 1.3.1.9). Catalysed by enoyl-[acyl-carrier protein] reductase II: fabK.
13) Octanoyl-[acp] + Malonyl-[acyl-carrier protein] => 3-Oxodecanoyl-[acp]. Octanoyl-[acp] + Malonyl-[acyl-carrier protein] <=> 3-Oxodecanoyl-[acp] + CO2 + Acyl-carrier protein (R04960, EC 2.3.1.179). Catalysed by 3-oxoacyl-[acyl-carrier-protein] synthase II: fabF.
14) 3-Oxodecanoyl-[acp] <=> (3R)-3-Hydroxydecanoyl-[acyl-carrier protein]. (3R)-3-Hydroxydecanoyl-[acyl-carrier protein] + NADP+ <=> 3-Oxodecanoyl-[acp] + NADPH (R04534, EC 1.1.1.100). Catalysed by 3-oxoacyl-[acyl-carrier protein] reductase: fabG.
15) (3R)-3-Hydroxydecanoyl-[acyl-carrier protein] <=> trans-Dec-2-enoyl-[acp]. (3R)-3-Hydroxydecanoyl-[acyl-carrier protein] <=> trans-Dec-2-enoyl-[acp] + H2O (R04535, EC 4.2.1.59). Catalysed by 3-hydroxyacyl-[acyl-carrier-protein] dehydratase: fabZ.
16) trans-Dec-2-enoyl-[acp] <=> Decanoyl-[acp]. Decanoyl-[acp] + NAD+ <=> trans-Dec-2-enoyl-[acp] + NADH + H+ (R04961, EC 1.3.1.9). Catalysed by enoyl-[acyl-carrier protein] reductase II: fabK.
17) Decanoyl-[acp] + Malonyl-[acyl-carrier protein] => 3-Oxododecanoyl-[acp]. Decanoyl-[acp] + Malonyl-[acyl-carrier protein] <=> 3-Oxododecanoyl-[acp] + CO2 + Acyl-carrier protein (R04963, EC 2.3.1.179). Catalysed by 3-oxoacyl-[acyl-carrier-protein] synthase II: fabF.
18) 3-Oxododecanoyl-[acp] <=> (3R)-3-Hydroxydodecanoyl-[acyl-carrier protein]. (3R)-3-Hydroxydodecanoyl-[acyl-carrier protein] + NADP+ <=> 3-Oxododecanoyl-[acp] + NADPH + H+ (R04964, EC 1.1.1.100). Catalysed by 3-oxoacyl-[acyl-carrier protein] reductase: fabG.
19) (3R)-3-Hydroxydodecanoyl-[acyl-carrier protein] <=> trans-Dodec-2-enoyl-[acp]. (3R)-3-Hydroxydodecanoyl-[acyl-carrier protein] <=> trans-Dodec-2-enoyl-[acp] + H2O (R04965, EC 4.2.1.59). Catalysed by 3-hydroxyacyl-[acyl-carrier-protein] dehydratase: fabZ.
20) trans-Dodec-2-enoyl-[acp] <=> Dodecanoyl-[acyl-carrier protein]. Dodecanoyl-[acyl-carrier protein] + NAD+ <=> trans-Dodec-2-enoyl-[acp] + NADH + H+ (R04724, EC 1.3.1.9). Catalysed by enoyl-[acyl-carrier protein] reductase II: fabK.
21) Dodecanoyl-[acyl-carrier protein] + Malonyl-[acyl-carrier protein] => 3-Oxotetradecanoyl-[acp]. Dodecanoyl-[acyl-carrier protein] + Malonyl-[acyl-carrier protein] <=> 3-Oxotetradecanoyl-[acp] + CO2 + Acyl-carrier protein (R04726, EC 2.3.1.179). Catalysed by 3-oxoacyl-[acyl-carrier-protein] synthase II: fabF.
22) 3-Oxotetradecanoyl-[acp] <=> (3R)-3-Hydroxytetradecanoyl-[acyl-carrier protein]. (3R)-3-Hydroxytetradecanoyl-[acyl-carrier protein] + NADP+ <=> 3-Oxotetradecanoyl-[acp] + NADPH + H+ (R04566, EC 1.1.1.100). Catalysed by 3-oxoacyl-[acyl-carrier protein] reductase: fabG.
23) (3R)-3-Hydroxytetradecanoyl-[acyl-carrier protein] <=> trans-Tetradec-2-enoyl-[acp]. (3R)-3-Hydroxytetradecanoyl-[acyl-carrier protein] <=> trans-Tetradec-2-enoyl-[acp] + H2O (R04568, EC 4.2.1.59). Catalysed by 3-hydroxyacyl-[acyl-carrier-protein] dehydratase: fabZ.
24) trans-Tetradec-2-enoyl-[acp] <=> Tetradecanoyl-[acp]. Tetradecanoyl-[acp] + NAD+ <=> trans-Tetradec-2-enoyl-[acp] + NADH + H+ (R04966, EC 1.3.1.9). Catalysed by enoyl-[acyl-carrier protein] reductase II: fabK.
25) Tetradecanoyl-[acp] + Malonyl-[acyl-carrier protein] => 3-Oxohexadecanoyl-[acp]. Tetradecanoyl-[acp] + Malonyl-[acyl-carrier protein] <=> 3-Oxohexadecanoyl-[acp] + CO2 + Acyl-carrier protein (R04968, EC 2.3.1.179). Catalysed by 3-oxoacyl-[acyl-carrier-protein] synthase II: fabF.
26) 3-Oxohexadecanoyl-[acp] <=> (3R)-3-Hydroxypalmitoyl-[acyl-carrier protein]. (3R)-3-Hydroxypalmitoyl-[acyl-carrier protein] + NADP+ <=> 3-Oxohexadecanoyl-[acp] + NADPH + H+ (R04543, EC 1.1.1.100). Catalysed by 3-oxoacyl-[acyl-carrier protein] reductase: fabG.
27) (3R)-3-Hydroxypalmitoyl-[acyl-carrier protein] <=> trans-Hexadec-2-enoyl-[acp]. (3R)-3-Hydroxypalmitoyl-[acyl-carrier protein] <=> trans-Hexadec-2-enoyl-[acp] + H2O (R04544, EC 4.2.1.59). Catalysed by 3-hydroxyacyl-[acyl-carrier-protein] dehydratase: fabZ.
28) trans-Hexadec-2-enoyl-[acp] <=> Hexadecanoyl-[acp]. Hexadecanoyl-[acp] + NAD+ <=> trans-Hexadec-2-enoyl-[acp] + NADH + H+ (R04969, EC 1.3.1.9). Catalysed by enoyl-[acyl-carrier protein] reductase II: fabK.

Fatty acid biosynthesis, initiation (module M00082, complete in this genome):
1) Acetyl-CoA <=> Malonyl-CoA. ATP + Acetyl-CoA + HCO3- <=> ADP + Orthophosphate + Malonyl-CoA (R00742, EC 6.4.1.2). Catalysed by acetyl-CoA carboxylase, biotin carboxylase subunit: SALIVA_0374; acetyl-CoA carboxylase carboxyl transferase subunit alpha: accA (SALIVA_0378); acetyl-CoA carboxylase carboxyl transferase subunit beta: accD (SALIVA_0377); acetyl-CoA carboxylase biotin carboxyl carrier protein: accB (SALIVA_0369).
2) Malonyl-CoA => Malonyl-[acyl-carrier protein]. Malonyl-CoA + Acyl-carrier protein <=> CoA + Malonyl-[acyl-carrier protein] (R01626, EC 2.3.1.39). Catalysed by [acyl-carrier-protein] S-malonyltransferase: fabD (SALIVA_0366).
3) From the substrate of step 1: Acetyl-CoA => Acetyl-[acyl-carrier protein]. Reaction R01624. No gene is listed for this step.
4) Acetyl-[acyl-carrier protein] + Malonyl-[acyl-carrier protein] => Acetoacetyl-[acp]. Reaction R04355 (fabF), as in step 1 of module M00083.
  Alternative to steps 3-4: Acetyl-CoA + Malonyl-[acyl-carrier protein] => Acetoacetyl-[acp]. Acetyl-CoA + Malonyl-[acyl-carrier protein] <=> Acetoacetyl-[acp] + CoA + CO2 (R10707, EC 2.3.1.180). Catalysed by 3-oxoacyl-[acyl-carrier-protein] synthase III: fabH (SALIVA_0363), SALIVA_1332.

Further reactions:
  Acyl-[acyl-carrier protein] + Malonyl-[acyl-carrier protein] => 3-Oxoacyl-[acyl-carrier protein]. Acyl-[acyl-carrier protein] + Malonyl-[acyl-carrier protein] <=> 3-Oxoacyl-[acyl-carrier protein] + CO2 + Acyl-carrier protein (R02768, EC 2.3.1.179). Catalysed by 3-oxoacyl-[acyl-carrier-protein] synthase II: fabF.
  3-Oxoacyl-[acyl-carrier protein] <=> (3R)-3-Hydroxyacyl-[acyl-carrier protein]. (3R)-3-Hydroxyacyl-[acyl-carrier protein] + NADP+ <=> 3-Oxoacyl-[acyl-carrier protein] + NADPH + H+ (R02767, EC 1.1.1.100). Catalysed by 3-oxoacyl-[acyl-carrier protein] reductase: fabG.
  (3R)-3-Hydroxyacyl-[acyl-carrier protein] <=> trans-2,3-Dehydroacyl-[acyl-carrier protein]. (3R)-3-Hydroxyacyl-[acyl-carrier protein] <=> trans-2,3-Dehydroacyl-[acyl-carrier protein] + H2O (R10208, EC 4.2.1.59). Catalysed by 3-hydroxyacyl-[acyl-carrier-protein] dehydratase: fabZ.
  trans-2,3-Dehydroacyl-[acyl-carrier protein] <=> Acyl-[acyl-carrier protein]. Acyl-[acyl-carrier protein] + NAD+ <=> trans-2,3-Dehydroacyl-[acyl-carrier protein] + NADH + H+ (R01403, EC 1.3.1.9). Catalysed by enoyl-[acyl-carrier protein] reductase II: fabK.
  Hexadecanoyl-[acp] + Malonyl-[acyl-carrier protein] => 3-Oxostearoyl-[acp]. Hexadecanoyl-[acp] + Malonyl-[acyl-carrier protein] <=> 3-Oxostearoyl-[acp] + Acyl-carrier protein + CO2 (R07762, EC 2.3.1.179). Catalysed by 3-oxoacyl-[acyl-carrier-protein] synthase II: fabF.
  3-Oxostearoyl-[acp] <=> (3R)-3-Hydroxyoctadecanoyl-[acyl-carrier protein]. 3-Oxostearoyl-[acp] + NADPH + H+ <=> (3R)-3-Hydroxyoctadecanoyl-[acyl-carrier protein] + NADP+ (R07763, EC 1.1.1.100). Catalysed by 3-oxoacyl-[acyl-carrier protein] reductase: fabG.
  (3R)-3-Hydroxyoctadecanoyl-[acyl-carrier protein] <=> (2E)-Octadecenoyl-[acp]. (3R)-3-Hydroxyoctadecanoyl-[acyl-carrier protein] <=> (2E)-Octadecenoyl-[acp] + H2O (R07764, EC 2.3.1.-, 4.2.1.-). Catalysed by 3-hydroxyacyl-[acyl-carrier-protein] dehydratase: fabZ.
  (2E)-Octadecenoyl-[acp] <=> Octadecanoyl-[acyl-carrier protein]. (2E)-Octadecenoyl-[acp] + NADH + H+ <=> Octadecanoyl-[acyl-carrier protein] + NAD+ (R07765, EC 1.3.1.9). Catalysed by enoyl-[acyl-carrier protein] reductase II: fabK.
  trans-Dec-2-enoyl-[acp] <=> cis-Dec-3-enoyl-[acp] (R07639, EC 5.3.3.14). Catalysed by trans-2-decenoyl-[acyl-carrier protein] isomerase: phaB (SALIVA_0361).

Compounds on the reference map, across all species:
Acetyl-CoA; Malonyl-CoA; Palmitoyl-CoA; Acyl-[acyl-carrier protein]; Acyl-carrier protein; Hexadecanoic acid; Malonate; Long-chain fatty acid; 3-Oxoacyl-[acyl-carrier protein]; trans-2,3-Dehydroacyl-[acyl-carrier protein]; (9Z)-Octadecenoic acid; Oleoyl-[acyl-carrier protein]; Malonyl-[acyl-carrier protein]; (3R)-3-Hydroxyacyl-[acyl-carrier protein]; Octadecanoic acid; Decanoic acid; Dodecanoic acid; Long-chain acyl-CoA; Acetyl-[acyl-carrier protein]; Octadecanoyl-[acyl-carrier protein]; cis-Dec-3-enoyl-[acp]; But-2-enoyl-[acyl-carrier protein]; (3R)-3-Hydroxybutanoyl-[acyl-carrier protein]; (3R)-3-Hydroxydecanoyl-[acyl-carrier protein]; (3R)-3-Hydroxyoctanoyl-[acyl-carrier protein]; (3R)-3-Hydroxypalmitoyl-[acyl-carrier protein]; (3R)-3-Hydroxytetradecanoyl-[acyl-carrier protein]; Dodecanoyl-[acyl-carrier protein]; Acetoacetyl-[acp]; Butyryl-[acp]; 3-Oxohexanoyl-[acp]; (3R)-3-Hydroxyhexanoyl-[acyl-carrier protein]; trans-Hex-2-enoyl-[acp]; Hexanoyl-[acp]; 3-Oxooctanoyl-[acp]; trans-Oct-2-enoyl-[acp]; Octanoyl-[acp]; 3-Oxodecanoyl-[acp]; trans-Dec-2-enoyl-[acp]; Decanoyl-[acp]; 3-Oxododecanoyl-[acp]; (3R)-3-Hydroxydodecanoyl-[acyl-carrier protein]; trans-Dodec-2-enoyl-[acp]; 3-Oxotetradecanoyl-[acp]; trans-Tetradec-2-enoyl-[acp]; Tetradecanoyl-[acp]; 3-Oxohexadecanoyl-[acp]; trans-Hexadec-2-enoyl-[acp]; Hexadecanoyl-[acp]; Octanoic acid; Tetradecanoic acid; (9Z)-Hexadecenoic acid; 3-Oxostearoyl-[acp]; (3R)-3-Hydroxyoctadecanoyl-[acyl-carrier protein]; (2E)-Octadecenoyl-[acp]; Hexadecenoyl-[acyl-carrier protein]; Long-chain acyl-[acyl-carrier protein]; n-7 Unsaturated acyl-[acyl-carrier protein]

Modules complete in this genome:
  Fatty acid biosynthesis, initiation (M00082)
  Fatty acid biosynthesis, elongation (M00083)

Related pathways:
  Citrate cycle (TCA cycle); Glycerolipid metabolism; Glycerophospholipid metabolism; Pyruvate metabolism; Lipoic acid metabolism
